beta-Alanine metabolism in [Clostridium] sp. 2789STDY5608884 (metagenomic species pangenome msp_0373)
Subsystem of Gut microbiome atlas model msp_0373, a genome-scale metabolic model of [Clostridium] sp. 2789STDY5608884 (metagenomic species pangenome msp_0373). It holds 5 reactions.
The model file names no subsystems; reactions are grouped by the subsystem or pathway that their identifiers have in BiGG, VMH, KEGG or MetaCyc, so a group may be only a fragment of its pathway.

reaction | equation | compartment | EC | gene rule | PMID
rxn00653: beta-Aminopropion aldehyde:NAD+ oxidoreductase | H2O + NAD + 3-Aminopropanal → NADH + 2 H+ + beta-Alanine | cytosol | 1.2.1.3 | - | -
rxn00657: 3-Aminopropanoate:2-oxoglutarate aminotransferase | 2-Oxoglutarate + beta-Alanine ⇌ L-Glutamate + 3-Oxopropanoate | cytosol | 2.6.1.19, 2.6.1.55 | - | -
rxn00659: L-Lysine:beta-alanine ligase (AMP-forming) | ATP + L-Lysine + beta-Alanine → PPi + AMP + beta-Alanyl-L-lysine | cytosol | 6.3.2.11 | - | -
rxn00661: L-Arginine:beta-alanine ligase (AMP-forming) | ATP + L-Arginine + beta-Alanine → PPi + AMP + beta-Alanyl-L-arginine | cytosol | 6.3.2.11 | - | -
rxn01791: (R)-Pantoate:beta-alanine ligase (AMP-forming) | ATP + beta-Alanine + Pantoate → PPi + AMP + PAN | cytosol | 6.3.2.1 | - | -